# Metabolic pathways - Microbulbifer hydrolyticus (part 3 of 8)
KEGG pathway mhyd01100
Organism: Microbulbifer hydrolyticus (Prokaryotes > Bacteria > other Gammaproteobacteria > Microbulbifer)
The steps and any description are KEGG's general ones. This genome's genes are matched to them by orthology.

[Pyridoxal phosphate biosynthesis, erythrose-4P => pyridoxal-P (module M00124, complete in this genome)]
Step 3: 2-Oxo-3-hydroxy-4-phosphobutanoate <=> O-Phospho-4-hydroxy-L-threonine. O-Phospho-4-hydroxy-L-threonine + 2-Oxoglutarate <=> 2-Oxo-3-hydroxy-4-phosphobutanoate + L-Glutamate (R05085, EC 2.6.1.52). Catalysed by phosphoserine aminotransferase: serC (GTQ55_10765).
Step 4: O-Phospho-4-hydroxy-L-threonine <=> 2-Amino-3-oxo-4-phosphonooxybutyrate. O-Phospho-4-hydroxy-L-threonine + NAD+ <=> 2-Amino-3-oxo-4-phosphonooxybutyrate + NADH + H+ (R05681, EC 1.1.1.262). Catalysed by 4-hydroxythreonine-4-phosphate dehydrogenase: pdxA (GTQ55_16090).
Step 5: 2-Amino-3-oxo-4-phosphonooxybutyrate <=> 3-Amino-2-oxopropyl phosphate. 2-Amino-3-oxo-4-phosphonooxybutyrate <=> 3-Amino-2-oxopropyl phosphate + CO2 (R07406, EC 1.1.1.262). Catalysed by 4-hydroxythreonine-4-phosphate dehydrogenase: pdxA.
Step 6: 3-Amino-2-oxopropyl phosphate <=> Pyridoxine phosphate. 3-Amino-2-oxopropyl phosphate + 1-Deoxy-D-xylulose 5-phosphate <=> Pyridoxine phosphate + Orthophosphate + 2 H2O (R05838, EC 2.6.99.2). Catalysed by pyridoxine 5-phosphate synthase: GTQ55_11520.
Step 7: Pyridoxine phosphate <=> Pyridoxal phosphate. Pyridoxine phosphate + Oxygen <=> Hydrogen peroxide + Pyridoxal phosphate (R00278, EC 1.4.3.5). Catalysed by pyridoxamine 5'-phosphate oxidase: pdxH (GTQ55_11635).

[UDP-MurNAc biosynthesis, Fru-6P => UDP-MurNAc (module M00995, complete in this genome)]
Step 1: D-Fructose 6-phosphate <=> D-Glucosamine 6-phosphate. L-Glutamine + D-Fructose 6-phosphate <=> L-Glutamate + D-Glucosamine 6-phosphate (R00768, EC 2.6.1.16). Catalysed by glutamine---fructose-6-phosphate transaminase (isomerizing): glmS (GTQ55_00150), GTQ55_04865.
Step 2: D-Glucosamine 6-phosphate <=> alpha-D-Glucosamine 1-phosphate. alpha-D-Glucosamine 1-phosphate <=> D-Glucosamine 6-phosphate (R02060, EC 5.4.2.10). Catalysed by phosphoglucosamine mutase: glmM (GTQ55_14285).
Step 3: alpha-D-Glucosamine 1-phosphate <=> N-Acetyl-alpha-D-glucosamine 1-phosphate. Acetyl-CoA + alpha-D-Glucosamine 1-phosphate <=> CoA + N-Acetyl-alpha-D-glucosamine 1-phosphate (R05332, EC 2.3.1.157). Catalysed by bifunctional UDP-N-acetylglucosamine pyrophosphorylase / glucosamine-1-phosphate N-acetyltransferase: glmU (GTQ55_00125).
Step 4: N-Acetyl-alpha-D-glucosamine 1-phosphate <=> UDP-N-acetyl-alpha-D-glucosamine. UTP + N-Acetyl-alpha-D-glucosamine 1-phosphate <=> Diphosphate + UDP-N-acetyl-alpha-D-glucosamine (R00416, EC 2.7.7.23). Catalysed by bifunctional UDP-N-acetylglucosamine pyrophosphorylase / glucosamine-1-phosphate N-acetyltransferase: glmU.
Step 5: UDP-N-acetyl-alpha-D-glucosamine <=> UDP-N-acetyl-3-(1-carboxyvinyl)-D-glucosamine. Phosphoenolpyruvate + UDP-N-acetyl-alpha-D-glucosamine <=> UDP-N-acetyl-3-(1-carboxyvinyl)-D-glucosamine + Orthophosphate (R00660, EC 2.5.1.7). Catalysed by UDP-N-acetylglucosamine 1-carboxyvinyltransferase: murA (GTQ55_13265).
Step 6: UDP-N-acetyl-3-(1-carboxyvinyl)-D-glucosamine <=> UDP-N-acetylmuramate. UDP-N-acetylmuramate + NAD+ <=> UDP-N-acetyl-3-(1-carboxyvinyl)-D-glucosamine + NADH + H+ (R03191, EC 1.3.1.98). Catalysed by UDP-N-acetylmuramate dehydrogenase: murB (GTQ55_08660). Alternatively: UDP-N-acetylmuramate + NADP+ <=> UDP-N-acetyl-3-(1-carboxyvinyl)-D-glucosamine + NADPH + H+ (R03192, EC 1.3.1.98). Catalysed by UDP-N-acetylmuramate dehydrogenase: murB.

[Tryptophan biosynthesis, chorismate => tryptophan (module M00023, complete in this genome)]
Step 1: Chorismate <=> Anthranilate. Chorismate + Ammonia <=> Anthranilate + Pyruvate + H2O (R00985, EC 4.1.3.27). Catalysed by anthranilate synthase component I: GTQ55_16060; anthranilate synthase component II: GTQ55_16050. Alternatively: Chorismate + L-Glutamine <=> Anthranilate + Pyruvate + L-Glutamate (R00986, EC 4.1.3.27). Catalysed by anthranilate synthase component I: GTQ55_16060; anthranilate synthase component II: GTQ55_16050.
Step 2: Anthranilate <=> N-(5-Phospho-D-ribosyl)anthranilate. N-(5-Phospho-D-ribosyl)anthranilate + Diphosphate <=> Anthranilate + 5-Phospho-alpha-D-ribose 1-diphosphate (R01073, EC 2.4.2.18). Catalysed by anthranilate phosphoribosyltransferase: trpD (GTQ55_16045).
Step 3: N-(5-Phospho-D-ribosyl)anthranilate <=> 1-(2-Carboxyphenylamino)-1-deoxy-D-ribulose 5-phosphate (R03509, EC 5.3.1.24). Catalysed by phosphoribosylanthranilate isomerase: GTQ55_11875.
Step 4: 1-(2-Carboxyphenylamino)-1-deoxy-D-ribulose 5-phosphate <=> Indoleglycerol phosphate. 1-(2-Carboxyphenylamino)-1-deoxy-D-ribulose 5-phosphate <=> Indoleglycerol phosphate + CO2 + H2O (R03508, EC 4.1.1.48). Catalysed by indole-3-glycerol phosphate synthase: trpC (GTQ55_16040).
Step 5: Indoleglycerol phosphate <=> L-Tryptophan. L-Serine + Indoleglycerol phosphate <=> L-Tryptophan + D-Glyceraldehyde 3-phosphate + H2O (R02722, EC 4.2.1.20). Catalysed by tryptophan synthase alpha chain: GTQ55_11865; tryptophan synthase beta chain: trpB (GTQ55_11870).

[Ornithine biosynthesis, glutamate => ornithine (module M00028, complete in this genome)]
Step 1: L-Glutamate <=> N-Acetyl-L-glutamate. Acetyl-CoA + L-Glutamate <=> CoA + N-Acetyl-L-glutamate (R00259, EC 2.3.1.1). Catalysed by glutamate N-acetyltransferase / amino-acid N-acetyltransferase: argJ (GTQ55_13060); amino-acid N-acetyltransferase: GTQ55_03020.
Step 2: N-Acetyl-L-glutamate <=> N-Acetyl-L-glutamate 5-phosphate. ATP + N-Acetyl-L-glutamate <=> ADP + N-Acetyl-L-glutamate 5-phosphate (R02649, EC 2.7.2.8). Catalysed by acetylglutamate kinase: argB (GTQ55_00535).
Step 3: N-Acetyl-L-glutamate 5-phosphate <=> N-Acetyl-L-glutamate 5-semialdehyde. N-Acetyl-L-glutamate 5-semialdehyde + Orthophosphate + NADP+ <=> N-Acetyl-L-glutamate 5-phosphate + NADPH + H+ (R03443, EC 1.2.1.38). Catalysed by N-acetyl-gamma-glutamyl-phosphate reductase: GTQ55_15910.
Step 4: N-Acetyl-L-glutamate 5-semialdehyde <=> N-Acetylornithine. N-Acetylornithine + 2-Oxoglutarate <=> N-Acetyl-L-glutamate 5-semialdehyde + L-Glutamate (R02283, EC 2.6.1.11). Catalysed by acetylornithine/N-succinyldiaminopimelate aminotransferase: GTQ55_12005.
Step 5: N-Acetylornithine <=> L-Ornithine. N-Acetylornithine + H2O <=> Acetate + L-Ornithine (R00669, EC 3.5.1.16). Catalysed by acetylornithine deacetylase: argE (GTQ55_03025). Alternatively: N-Acetylornithine + L-Glutamate <=> L-Ornithine + N-Acetyl-L-glutamate (R02282, EC 2.3.1.35). Catalysed by glutamate N-acetyltransferase / amino-acid N-acetyltransferase: argJ.

[Glyoxylate cycle (module M00012, complete in this genome)]
Step 1: Acetyl-CoA + Oxaloacetate <=> Citrate. Reaction R00351 (gltA, prpC), as in step 1 of module M00009.
Step 2: Citrate <=> cis-Aconitate. Reaction R01325 (acnB, GTQ55_15125), as in step 2 of module M00009.
Step 3: cis-Aconitate <=> Isocitrate. Reaction R01900 (acnB, GTQ55_15125), as in step 2 of module M00009.
Step 4: Isocitrate <=> Glyoxylate. Isocitrate <=> Succinate + Glyoxylate (R00479, EC 4.1.3.1). Catalysed by isocitrate/methylisocitrate lyase: GTQ55_09240.
Step 5: Acetyl-CoA + Glyoxylate <=> (S)-Malate. (S)-Malate + CoA <=> Acetyl-CoA + H2O + Glyoxylate (R00472, EC 2.3.3.9). Catalysed by malate synthase: GTQ55_09230.
Step 6: (S)-Malate <=> Oxaloacetate. Reaction R00342 (GTQ55_09365), as in step 10 of module M00009.

[Guanine ribonucleotide biosynthesis, IMP => GDP,GTP (module M00050, complete in this genome)]
Step 1: IMP <=> Xanthosine 5'-phosphate. IMP + NAD+ + H2O <=> Xanthosine 5'-phosphate + NADH + H+ (R01130, EC 1.1.1.205). Catalysed by IMP dehydrogenase: guaB (GTQ55_11595).
Step 2: Xanthosine 5'-phosphate <=> GMP. ATP + Xanthosine 5'-phosphate + Ammonia <=> AMP + Diphosphate + GMP (R01230, EC 6.3.5.2). Catalysed by GMP synthase (glutamine-hydrolysing): guaA (GTQ55_11590). Alternatively: ATP + Xanthosine 5'-phosphate + L-Glutamine + H2O <=> AMP + Diphosphate + GMP + L-Glutamate (R01231, EC 6.3.5.2). Catalysed by GMP synthase (glutamine-hydrolysing): guaA.
Step 3: GMP <=> GDP. ATP + GMP <=> ADP + GDP (R00332, EC 2.7.4.8). Catalysed by guanylate kinase: GTQ55_00460.
Step 4: GDP <=> GTP. ATP + GDP <=> ADP + GTP (R00330, EC 2.7.4.6). Catalysed by nucleoside-diphosphate kinase: GTQ55_12970.

[Pyrimidine ribonucleotide biosynthesis, UMP => UDP/UTP,CDP/CTP (module M00052, complete in this genome)]
Step 1: UMP <=> UDP. ATP + UMP <=> ADP + UDP (R00158, EC 2.7.4.22). Catalysed by uridylate kinase: pyrH (GTQ55_11395).
Step 2: UDP <=> UTP. ATP + UDP <=> ADP + UTP (R00156, EC 2.7.4.6). Catalysed by nucleoside-diphosphate kinase: GTQ55_12970.
Step 3: UTP <=> CTP. ATP + UTP + Ammonia <=> ADP + Orthophosphate + CTP (R00571, EC 6.3.4.2). Catalysed by CTP synthase: GTQ55_06885. Alternatively: ATP + UTP + L-Glutamine + H2O <=> ADP + Orthophosphate + CTP + L-Glutamate (R00573, EC 6.3.4.2). Catalysed by CTP synthase: GTQ55_06885.
Step 4: CTP <=> CDP. ATP + CDP <=> ADP + CTP (R00570, EC 2.7.4.6). Catalysed by nucleoside-diphosphate kinase: GTQ55_12970.

[Ectoine biosynthesis, aspartate => ectoine (module M00033, complete in this genome)]
Step 1: L-Aspartate <=> 4-Phospho-L-aspartate. Reaction R00480 (GTQ55_03760, GTQ55_05760), as in step 1 of module M00016.
Step 2: 4-Phospho-L-aspartate <=> L-Aspartate 4-semialdehyde. Reaction R02291 (GTQ55_11890, asd), as in step 2 of module M00016.
Step 3: L-Aspartate 4-semialdehyde <=> L-2,4-Diaminobutanoate. L-Glutamate + L-Aspartate 4-semialdehyde <=> 2-Oxoglutarate + L-2,4-Diaminobutanoate (R06977, EC 2.6.1.76). Catalysed by diaminobutyrate-2-oxoglutarate transaminase: ectB (GTQ55_03750).
Step 4: L-2,4-Diaminobutanoate <=> N(gamma)-Acetyldiaminobutyrate. L-2,4-Diaminobutanoate + Acetyl-CoA <=> N(gamma)-Acetyldiaminobutyrate + CoA (R06978, EC 2.3.1.178). Catalysed by L-2,4-diaminobutyric acid acetyltransferase: ectA (GTQ55_03745).
Step 5: N(gamma)-Acetyldiaminobutyrate <=> Ectoine. N(gamma)-Acetyldiaminobutyrate <=> H2O + Ectoine (R06979, EC 4.2.1.108). Catalysed by L-ectoine synthase: GTQ55_03755.

[Glucuronate degradation, glucuronate => pyruvate + glyceraldehyde-3P (module M00061, complete in this genome)]
Step 1: D-Glucuronate <=> D-Fructuronate (R01482, EC 5.3.1.12). Catalysed by glucuronate isomerase: uxaC (GTQ55_16380).
Step 2: D-Fructuronate <=> D-Mannonate. D-Mannonate + NAD+ <=> D-Fructuronate + NADH + H+ (R02454, EC 1.1.1.57). Catalysed by fructuronate reductase: GTQ55_16330, GTQ55_16385.
Step 3: D-Mannonate <=> 2-Dehydro-3-deoxy-D-gluconate. D-Mannonate <=> 2-Dehydro-3-deoxy-D-gluconate + H2O (R05606, EC 4.2.1.8). Catalysed by mannonate dehydratase: uxuA (GTQ55_16335); mannonate dehydratase: GTQ55_15245.
Step 4: 2-Dehydro-3-deoxy-D-gluconate <=> 2-Dehydro-3-deoxy-6-phospho-D-gluconate. ATP + 2-Dehydro-3-deoxy-D-gluconate <=> ADP + 2-Dehydro-3-deoxy-6-phospho-D-gluconate (R01541, EC 2.7.1.45). Catalysed by 2-dehydro-3-deoxygluconokinase: GTQ55_16320.
Step 5: 2-Dehydro-3-deoxy-6-phospho-D-gluconate <=> Pyruvate + D-Glyceraldehyde 3-phosphate. 2-Dehydro-3-deoxy-6-phospho-D-gluconate <=> D-Glyceraldehyde 3-phosphate + Pyruvate (R05605, EC 4.1.2.14). Catalysed by 2-dehydro-3-deoxyphosphogluconate aldolase / (4S)-4-hydroxy-2-oxoglutarate aldolase: eda (GTQ55_04910).

[NAD biosynthesis, aspartate => quinolinate => NAD (module M00115, complete in this genome)]
Step 1: L-Aspartate <=> Iminoaspartate. L-Aspartate + Oxygen <=> Iminoaspartate + Hydrogen peroxide (R00481, EC 1.4.3.16). Catalysed by L-aspartate oxidase: nadB (GTQ55_11180).
Step 2: Iminoaspartate <=> Quinolinate. Quinolinate + 2 H2O + Orthophosphate <=> Iminoaspartate + Glycerone phosphate (R04292, EC 2.5.1.72). Catalysed by quinolinate synthase: nadA (GTQ55_04825).
Step 3: Quinolinate <=> Nicotinate D-ribonucleotide. Nicotinate D-ribonucleotide + Diphosphate + CO2 <=> Quinolinate + 5-Phospho-alpha-D-ribose 1-diphosphate (R03348, EC 2.4.2.19). Catalysed by nicotinate-nucleotide pyrophosphorylase (carboxylating): GTQ55_05915.
Step 4: Nicotinate D-ribonucleotide <=> Deamino-NAD+. ATP + Nicotinate D-ribonucleotide <=> Diphosphate + Deamino-NAD+ (R03005, EC 2.7.7.18). Catalysed by nicotinate-nucleotide adenylyltransferase: nadD (GTQ55_05135).
Step 5: Deamino-NAD+ <=> NAD+. ATP + Deamino-NAD+ + L-Glutamine + H2O <=> AMP + Diphosphate + NAD+ + L-Glutamate (R00257, EC 6.3.5.1). Catalysed by NAD+ synthase (glutamine-hydrolysing): GTQ55_04210.

[Coenzyme A biosynthesis, pantothenate => CoA (module M00120, complete in this genome)]
Step 1: Pantothenate <=> D-4'-Phosphopantothenate. ATP + Pantothenate <=> ADP + D-4'-Phosphopantothenate (R03018, EC 2.7.1.33). Catalysed by type III pantothenate kinase: GTQ55_14865.
Step 2: D-4'-Phosphopantothenate <=> (R)-4'-Phosphopantothenoyl-L-cysteine. CTP + D-4'-Phosphopantothenate + L-Cysteine <=> CMP + Diphosphate + (R)-4'-Phosphopantothenoyl-L-cysteine (R04231, EC 6.3.2.5). Catalysed by phosphopantothenoylcysteine decarboxylase / phosphopantothenate---cysteine ligase: coaBC (GTQ55_00545).
Step 3: (R)-4'-Phosphopantothenoyl-L-cysteine <=> Pantetheine 4'-phosphate. (R)-4'-Phosphopantothenoyl-L-cysteine <=> Pantetheine 4'-phosphate + CO2 (R03269, EC 4.1.1.36). Catalysed by phosphopantothenoylcysteine decarboxylase / phosphopantothenate---cysteine ligase: coaBC.
Step 4: Pantetheine 4'-phosphate <=> Dephospho-CoA. ATP + Pantetheine 4'-phosphate <=> Diphosphate + Dephospho-CoA (R03035, EC 2.7.7.3). Catalysed by pantetheine-phosphate adenylyltransferase: coaD (GTQ55_00580).
Step 5: Dephospho-CoA <=> CoA. ATP + Dephospho-CoA <=> ADP + CoA (R00130, EC 2.7.1.24). Catalysed by dephospho-CoA kinase: GTQ55_12895.

[Biotin biosynthesis, pimeloyl-ACP/CoA => biotin (module M00123, complete in this genome)]
Step 1: Pimeloyl-[acyl-carrier protein] <=> 8-Amino-7-oxononanoate. Pimeloyl-[acyl-carrier protein] + L-Alanine <=> 8-Amino-7-oxononanoate + Acyl-carrier protein + CO2 (R10124, EC 2.3.1.47). Catalysed by 8-amino-7-oxononanoate synthase: bioF (GTQ55_02085).
Step 2: New starting compound: Pimeloyl-CoA <=> 8-Amino-7-oxononanoate. Pimeloyl-CoA + L-Alanine <=> 8-Amino-7-oxononanoate + CoA + CO2 (R03210, EC 2.3.1.47). Catalysed by 8-amino-7-oxononanoate synthase: bioF.
Step 3: 8-Amino-7-oxononanoate <=> 7,8-Diaminononanoate. S-Adenosyl-L-methionine + 8-Amino-7-oxononanoate <=> S-Adenosyl-4-methylthio-2-oxobutanoate + 7,8-Diaminononanoate (R03231, EC 2.6.1.62). Catalysed by adenosylmethionine---8-amino-7-oxononanoate aminotransferase: bioA (GTQ55_05565).
Step 4: 7,8-Diaminononanoate <=> Dethiobiotin. ATP + 7,8-Diaminononanoate + CO2 <=> ADP + Orthophosphate + Dethiobiotin (R03182, EC 6.3.3.3). Catalysed by dethiobiotin synthetase: bioD (GTQ55_01925).
Step 5: Dethiobiotin <=> Biotin. Dethiobiotin + Sulfur donor + 2 S-Adenosyl-L-methionine + 2 e- + 2 H+ <=> Biotin + 2 L-Methionine + 2 5'-Deoxyadenosine (R01078, EC 2.8.1.6). Catalysed by biotin synthase: bioB (GTQ55_02080).

[Molybdenum cofactor biosynthesis, GTP => molybdenum cofactor (module M00880, complete in this genome)]
Step 1: GTP <=> (8S)-3',8-Cyclo-7,8-dihydroguanosine 5'-triphosphate. GTP + S-Adenosyl-L-methionine + Reduced acceptor <=> (8S)-3',8-Cyclo-7,8-dihydroguanosine 5'-triphosphate + 5'-Deoxyadenosine + L-Methionine + Acceptor (R09394, EC 4.1.99.22). Catalysed by GTP 3',8-cyclase: moaA (GTQ55_14220).
Step 2: (8S)-3',8-Cyclo-7,8-dihydroguanosine 5'-triphosphate <=> Precursor Z. (8S)-3',8-Cyclo-7,8-dihydroguanosine 5'-triphosphate + H2O <=> Precursor Z + Diphosphate (R11372, EC 4.6.1.17). Catalysed by cyclic pyranopterin monophosphate synthase: moaC (GTQ55_14210).
Step 3: Precursor Z <=> Molybdopterin. Precursor Z + 2 Thiocarboxy-[sulfur-carrier protein] <=> Molybdopterin + 2 Sulfur-carrier protein (R09395, EC 2.8.1.12). Catalysed by molybdopterin synthase catalytic subunit: GTQ55_14200.
Step 4: Molybdopterin <=> Adenylated molybdopterin. ATP + Molybdopterin <=> Diphosphate + Adenylated molybdopterin (R09726, EC 2.7.7.75). Catalysed by molybdopterin adenylyltransferase: moaB (GTQ55_14215).
Step 5: Adenylated molybdopterin <=> Molybdoenzyme molybdenum cofactor. Adenylated molybdopterin + Molybdate <=> Molybdoenzyme molybdenum cofactor + AMP + H2O (R09735, EC 2.10.1.1). Catalysed by molybdopterin molybdotransferase: GTQ55_14375.

[Adenine ribonucleotide biosynthesis, IMP => ADP,ATP (module M00049, complete in this genome)]
Step 1: IMP <=> N6-(1,2-Dicarboxyethyl)-AMP. GTP + IMP + L-Aspartate <=> GDP + Orthophosphate + N6-(1,2-Dicarboxyethyl)-AMP (R01135, EC 6.3.4.4). Catalysed by adenylosuccinate synthase: GTQ55_01675.
Step 2: N6-(1,2-Dicarboxyethyl)-AMP <=> AMP. N6-(1,2-Dicarboxyethyl)-AMP <=> Fumarate + AMP (R01083, EC 4.3.2.2). Catalysed by adenylosuccinate lyase: purB.
Step 3: AMP <=> ADP. ATP + AMP <=> 2 ADP (R00127, EC 2.7.4.3). Catalysed by adenylate kinase: GTQ55_11090.
Step 4: ADP <=> ATP. ATP + NDP <=> ADP + Nucleoside triphosphate (R00331, EC 2.7.4.6). Catalysed by nucleoside-diphosphate kinase: GTQ55_12970.

[CMP-KDO biosynthesis, ribulose-5P => CMP-KDO (module M00063, complete in this genome)]
Step 1: D-Ribulose 5-phosphate <=> D-Arabinose 5-phosphate. D-Arabinose 5-phosphate <=> D-Ribulose 5-phosphate (R01530, EC 5.3.1.13). Catalysed by arabinose-5-phosphate isomerase: GTQ55_13280.
Step 2: D-Arabinose 5-phosphate <=> 3-Deoxy-D-manno-octulosonate 8-phosphate. 3-Deoxy-D-manno-octulosonate 8-phosphate + Orthophosphate <=> Phosphoenolpyruvate + D-Arabinose 5-phosphate + H2O (R03254, EC 2.5.1.55). Catalysed by 2-dehydro-3-deoxyphosphooctonate aldolase (KDO 8-P synthase): kdsA (GTQ55_06890).
Step 3: 3-Deoxy-D-manno-octulosonate 8-phosphate <=> 3-Deoxy-D-manno-octulosonate. 3-Deoxy-D-manno-octulosonate 8-phosphate + H2O <=> 3-Deoxy-D-manno-octulosonate + Orthophosphate (R03350, EC 3.1.3.45). Catalysed by 3-deoxy-D-manno-octulosonate 8-phosphate phosphatase (KDO 8-P phosphatase): GTQ55_13285.
Step 4: 3-Deoxy-D-manno-octulosonate <=> CMP-3-deoxy-D-manno-octulosonate. CTP + 3-Deoxy-D-manno-octulosonate <=> Diphosphate + CMP-3-deoxy-D-manno-octulosonate (R03351, EC 2.7.7.38). Catalysed by 3-deoxy-manno-octulosonate cytidylyltransferase (CMP-KDO synthetase): kdsB (GTQ55_08655).

[Histidine degradation, histidine => N-formiminoglutamate => glutamate (module M00045, complete in this genome)]
Step 1: L-Histidine <=> Urocanate. L-Histidine <=> Urocanate + Ammonia (R01168, EC 4.3.1.3). Catalysed by histidine ammonia-lyase: hutH (GTQ55_02235).
Step 2: Urocanate <=> 4-Imidazolone-5-propanoate. 4-Imidazolone-5-propanoate <=> Urocanate + H2O (R02914, EC 4.2.1.49). Catalysed by urocanate hydratase: GTQ55_02240.
Step 3: 4-Imidazolone-5-propanoate <=> N-Formimino-L-glutamate. 4-Imidazolone-5-propanoate + H2O <=> N-Formimino-L-glutamate (R02288, EC 3.5.2.7). Catalysed by imidazolonepropionase: GTQ55_02250.
Step 4: N-Formimino-L-glutamate <=> N-Formyl-L-glutamate. Reaction R02286. No gene is listed for this step.
Step 5: N-Formyl-L-glutamate <=> L-Glutamate. Reaction R00525. No gene is listed for this step.
* Alternative to steps 4-5: N-Formimino-L-glutamate <=> L-Glutamate. N-Formimino-L-glutamate + H2O <=> L-Glutamate + Formamide (R02285, EC 3.5.3.8). Catalysed by formiminoglutamase: hutG (GTQ55_02255).

[Glycine cleavage system (module M00621, complete in this genome)]
Step 1: Glycine + Lipoylprotein <=> [Protein]-S8-aminomethyldihydrolipoyllysine + CO2 (R03425, EC 1.4.4.2). Catalysed by glycine cleavage system P protein (glycine dehydrogenase): gcvP (GTQ55_13700).
Step 2: [Protein]-S8-aminomethyldihydrolipoyllysine + Tetrahydrofolate <=> Dihydrolipoylprotein + 5,10-Methylenetetrahydrofolate + Ammonia (R04125, EC 2.1.2.10). Catalysed by glycine cleavage system T protein (aminomethyltransferase): gcvT (GTQ55_02910).
Step 3: Dihydrolipoylprotein <=> Lipoylprotein. Dihydrolipoylprotein + NAD+ <=> Lipoylprotein + NADH + H+ (R03815, EC 1.8.1.4). Catalysed by dihydrolipoyl dehydrogenase: lpdA.
Step 4: From the substrate of step 2: Glycine + Tetrahydrofolate <=> Ammonia + 5,10-Methylenetetrahydrofolate. Glycine + Tetrahydrofolate + NAD+ <=> 5,10-Methylenetetrahydrofolate + Ammonia + CO2 + NADH + H+ (R01221, EC 1.4.1.27). Catalysed by glycine cleavage system P protein (glycine dehydrogenase): gcvP; dihydrolipoyl dehydrogenase: lpdA; glycine cleavage system T protein (aminomethyltransferase): gcvT; glycine cleavage system H protein: gcvH (GTQ55_02915).

[Leucine biosynthesis, 2-oxoisovalerate => 2-oxoisocaproate (module M00432, complete in this genome)]
Step 1: 3-Methyl-2-oxobutanoic acid + Acetyl-CoA <=> alpha-Isopropylmalate. alpha-Isopropylmalate + CoA <=> Acetyl-CoA + 3-Methyl-2-oxobutanoic acid + H2O (R01213, EC 2.3.3.13). Catalysed by 2-isopropylmalate synthase: GTQ55_04310.
Step 2: alpha-Isopropylmalate => (2R,3S)-3-Isopropylmalate. alpha-Isopropylmalate <=> 2-Isopropylmaleate + H2O (R03968, EC 4.2.1.33). Catalysed by 3-isopropylmalate/(R)-2-methylmalate dehydratase large subunit: leuC (GTQ55_10390), leuC (GTQ55_11910); 3-isopropylmalate/(R)-2-methylmalate dehydratase small subunit: leuD (GTQ55_10385), leuD (GTQ55_11905). Then: (2R,3S)-3-Isopropylmalate <=> 2-Isopropylmaleate + H2O (R04001, EC 4.2.1.33). Catalysed by 3-isopropylmalate/(R)-2-methylmalate dehydratase large subunit: leuC; 3-isopropylmalate/(R)-2-methylmalate dehydratase small subunit: leuD.
Step 3: (2R,3S)-3-Isopropylmalate <=> 4-Methyl-2-oxopentanoate. (2R,3S)-3-Isopropylmalate + NAD+ <=> (2S)-2-Isopropyl-3-oxosuccinate + NADH + H+ (R04426, EC 1.1.1.85). Catalysed by 3-isopropylmalate dehydrogenase: leuB (GTQ55_11900). Then: 4-Methyl-2-oxopentanoate + CO2 <=> (2S)-2-Isopropyl-3-oxosuccinate (R01652). Non-enzymatic.

[Fatty acid biosynthesis, initiation (module M00082, complete in this genome)]
Step 1: Acetyl-CoA <=> Malonyl-CoA. ATP + Acetyl-CoA + HCO3- <=> ADP + Orthophosphate + Malonyl-CoA (R00742, EC 6.4.1.2). Catalysed by acetyl-CoA carboxylase, biotin carboxylase subunit: accC (GTQ55_15990); acetyl-CoA carboxylase carboxyl transferase subunit alpha: GTQ55_06305; acetyl-CoA carboxylase carboxyl transferase subunit beta: GTQ55_11860; acetyl-CoA carboxylase biotin carboxyl carrier protein: GTQ55_15985.
Step 2: Malonyl-CoA <=> Malonyl-[acyl-carrier protein]. Malonyl-CoA + Acyl-carrier protein <=> CoA + Malonyl-[acyl-carrier protein] (R01626, EC 2.3.1.39). Catalysed by [acyl-carrier-protein] S-malonyltransferase: fabD (GTQ55_09420).
Step 3: From the substrate of step 1: Acetyl-CoA <=> Acetyl-[acyl-carrier protein]. Reaction R01624. No gene is listed for this step.
Step 4: Acetyl-[acyl-carrier protein] + Malonyl-[acyl-carrier protein] <=> Acetoacetyl-[acp]. Reaction R04355 (fabB, fabF), as in step 1 of module M00083.
* Alternative to steps 3-4: Acetyl-CoA + Malonyl-[acyl-carrier protein] <=> Acetoacetyl-[acp]. Acetyl-CoA + Malonyl-[acyl-carrier protein] <=> Acetoacetyl-[acp] + CoA + CO2 (R10707, EC 2.3.1.180). Catalysed by acetoacetyl-[acyl-carrier protein] synthase: GTQ55_07570.

[dTDP-L-Rha biosynthesis, Glc-1P => dTDP-L-Rha (module M00793, complete in this genome)]
Step 1: D-Glucose 1-phosphate <=> dTDP-glucose. dTTP + D-Glucose 1-phosphate <=> Diphosphate + dTDP-glucose (R02328, EC 2.7.7.24). Catalysed by glucose-1-phosphate thymidylyltransferase: rfbA (GTQ55_13880).
Step 2: dTDP-glucose <=> dTDP-4-oxo-6-deoxy-D-glucose. dTDP-glucose <=> dTDP-4-oxo-6-deoxy-D-glucose + H2O (R06513, EC 4.2.1.46). Catalysed by dTDP-glucose 4,6-dehydratase: rfbB (GTQ55_13865).
Step 3: dTDP-4-oxo-6-deoxy-D-glucose <=> dTDP-4-dehydro-beta-L-rhamnose (R06514, EC 5.1.3.13). Catalysed by dTDP-4-dehydrorhamnose 3,5-epimerase: rfbC (GTQ55_13875).
Step 4: dTDP-4-dehydro-beta-L-rhamnose <=> dTDP-L-rhamnose. dTDP-L-rhamnose + NADP+ <=> dTDP-4-dehydro-beta-L-rhamnose + NADPH + H+ (R02777, EC 1.1.1.133). Catalysed by dTDP-4-dehydrorhamnose reductase: rfbD (GTQ55_13870), GTQ55_14565.

[Lipoic acid biosynthesis, plants and bacteria, octanoyl-ACP => dihydrolipoyl-E2/H (module M00881, complete in this genome)]
Step 1: Octanoyl-[acp] <=> [Lipoyl-carrier protein E2]-N6-octanoyl-L-lysine. Octanoyl-[acp] + Lipoyl-carrier protein E2 <=> [Lipoyl-carrier protein E2]-N6-octanoyl-L-lysine + Acyl-carrier protein (R12427, EC 2.3.1.181). Catalysed by lipoyl(octanoyl) transferase: lipB (GTQ55_05180).
Step 2: [Lipoyl-carrier protein E2]-N6-octanoyl-L-lysine <=> Enzyme N6-(dihydrolipoyl)lysine. [Lipoyl-carrier protein E2]-N6-octanoyl-L-lysine + [Fe-S] cluster scaffold protein carrying a [4Fe-4S]2+ cluster + 2 S-Adenosyl-L-methionine + 2 Reduced [2Fe-2S] ferredoxin + 8 H+ <=> Enzyme N6-(dihydrolipoyl)lysine + [Fe-S] cluster scaffold protein + 2 Hydrogen sulfide + 4 Fe2+ + 2 L-Methionine + 2 5'-Deoxyadenosine + 2 Oxidized [2Fe-2S] ferredoxin (R12423, EC 2.8.1.8). Catalysed by lipoyl synthase: lipA (GTQ55_05185).
Step 3: From the substrate of step 1: Octanoyl-[acp] <=> [Glycine cleavage system H]-N6-octanoyl-L-lysine. Octanoyl-[acp] + Glycine cleavage system H <=> [Glycine cleavage system H]-N6-octanoyl-L-lysine + Acyl-carrier protein (R12428, EC 2.3.1.181). Catalysed by lipoyl(octanoyl) transferase: lipB.
Step 4: [Glycine cleavage system H]-N6-octanoyl-L-lysine <=> Dihydrolipoylprotein. [Glycine cleavage system H]-N6-octanoyl-L-lysine + [Fe-S] cluster scaffold protein carrying a [4Fe-4S]2+ cluster + 2 S-Adenosyl-L-methionine + 2 Reduced [2Fe-2S] ferredoxin + 8 H+ <=> Dihydrolipoylprotein + [Fe-S] cluster scaffold protein + 2 Hydrogen sulfide + 4 Fe2+ + 2 L-Methionine + 2 5'-Deoxyadenosine + 2 Oxidized [2Fe-2S] ferredoxin (R12424, EC 2.8.1.8). Catalysed by lipoyl synthase: lipA.

[UDP-MurNAc biosynthesis, anhMurNAc => UDP-MurNAc (module M00996, complete in this genome)]
Step 1: 1,6-Anhydro-N-acetyl-beta-muramate <=> N-Acetylmuramic acid 6-phosphate. ATP + 1,6-Anhydro-N-acetyl-beta-muramate + H2O <=> ADP + N-Acetylmuramic acid 6-phosphate (R12755, EC 2.7.1.170). Catalysed by anhydro-N-acetylmuramic acid kinase: GTQ55_15890.
Step 2: N-Acetylmuramic acid 6-phosphate <=> N-Acetylmuramate. N-Acetylmuramic acid 6-phosphate + H2O <=> N-Acetylmuramate + Orthophosphate (R11785, EC 3.1.3.105). Catalysed by N-acetyl-D-muramate 6-phosphate phosphatase: GTQ55_10785.
Step 3: N-Acetylmuramate <=> N-Acetylmuramic acid alpha-1-phosphate. N-Acetylmuramate + ATP <=> N-Acetylmuramic acid alpha-1-phosphate + ADP (R11024, EC 2.7.1.221). Catalysed by N-acetylmuramate 1-kinase: GTQ55_16075.
Step 4: N-Acetylmuramic acid alpha-1-phosphate <=> UDP-N-acetylmuramate. N-Acetylmuramic acid alpha-1-phosphate + UTP <=> UDP-N-acetylmuramate + Diphosphate (R11025, EC 2.7.7.99). Catalysed by N-acetyl-alpha-D-muramate 1-phosphate uridylyltransferase: GTQ55_16070.

[Serine biosynthesis, glycerate-3P => serine (module M00020, complete in this genome)]
Step 1: 3-Phospho-D-glycerate <=> 3-Phosphonooxypyruvate. 3-Phospho-D-glycerate + NAD+ <=> 3-Phosphonooxypyruvate + NADH + H+ (R01513, EC 1.1.1.95). Catalysed by D-3-phosphoglycerate dehydrogenase / 2-oxoglutarate reductase: serA (GTQ55_02560).
Step 2: 3-Phosphonooxypyruvate <=> O-Phospho-L-serine. O-Phospho-L-serine + 2-Oxoglutarate <=> 3-Phosphonooxypyruvate + L-Glutamate (R04173, EC 2.6.1.52). Catalysed by phosphoserine aminotransferase: serC.
Step 3: O-Phospho-L-serine <=> L-Serine. O-Phospho-L-serine + H2O <=> L-Serine + Orthophosphate (R00582, EC 3.1.3.3). Catalysed by phosphoserine phosphatase: serB (GTQ55_01985).

[Proline biosynthesis, glutamate => proline (module M00015, complete in this genome)]
Step 1: L-Glutamate <=> L-Glutamyl 5-phosphate. ATP + L-Glutamate <=> ADP + L-Glutamyl 5-phosphate (R00239, EC 2.7.2.11). Catalysed by glutamate 5-kinase: GTQ55_04075.
Step 2: L-Glutamyl 5-phosphate <=> L-Glutamate 5-semialdehyde. L-Glutamate 5-semialdehyde + Orthophosphate + NADP+ <=> L-Glutamyl 5-phosphate + NADPH + H+ (R03313, EC 1.2.1.41). Catalysed by glutamate-5-semialdehyde dehydrogenase: GTQ55_05130.
Step 3: L-Glutamate 5-semialdehyde <=> (S)-1-Pyrroline-5-carboxylate. L-Glutamate 5-semialdehyde <=> (S)-1-Pyrroline-5-carboxylate + H2O (R03314). Non-enzymatic.
Step 4: (S)-1-Pyrroline-5-carboxylate <=> L-Proline. L-Proline + NADP+ <=> (S)-1-Pyrroline-5-carboxylate + NADPH + H+ (R01251, EC 1.5.1.2). Catalysed by pyrroline-5-carboxylate reductase: GTQ55_16865.

[UDP-Glc biosynthesis, Glc => UDP-Glc (module M00549, complete in this genome)]
Step 1: alpha-D-Glucose <=> alpha-D-Glucose 6-phosphate. Reaction R01786 (glk), as in step 1 of module M00001.
Step 2: alpha-D-Glucose 6-phosphate <=> D-Glucose 1-phosphate. D-Glucose 1-phosphate <=> alpha-D-Glucose 6-phosphate (R00959, EC 5.4.2.2). Catalysed by phosphomannomutase / phosphoglucomutase: GTQ55_00540.
Step 3: D-Glucose 1-phosphate <=> UDP-glucose. UTP + D-Glucose 1-phosphate <=> Diphosphate + UDP-glucose (R00289, EC 2.7.7.9). Catalysed by UTP--glucose-1-phosphate uridylyltransferase: galU (GTQ55_13890), galU (GTQ55_14550).

[Phosphatidylethanolamine (PE) biosynthesis, PA => PS => PE (module M00093, complete in this genome)]
Step 1: Phosphatidate <=> CDP-diacylglycerol. CTP + Phosphatidate <=> Diphosphate + CDP-diacylglycerol (R01799, EC 2.7.7.41). Catalysed by phosphatidate cytidylyltransferase: GTQ55_11380.
Step 2: CDP-diacylglycerol <=> Phosphatidylserine. CDP-diacylglycerol + L-Serine <=> CMP + Phosphatidylserine (R01800, EC 2.7.8.8). Catalysed by CDP-diacylglycerol---serine O-phosphatidyltransferase: pssA (GTQ55_04265).
Step 3: Phosphatidylserine <=> Phosphatidylethanolamine. Phosphatidylserine <=> Phosphatidylethanolamine + CO2 (R02055, EC 4.1.1.65). Catalysed by phosphatidylserine decarboxylase: psd (GTQ55_16550).

[Arginine biosynthesis, ornithine => arginine (module M00844, complete in this genome)]
Step 1: Carbamoyl phosphate + L-Ornithine <=> L-Citrulline. Carbamoyl phosphate + L-Ornithine <=> Orthophosphate + L-Citrulline (R01398, EC 2.1.3.3). Catalysed by ornithine carbamoyltransferase: argF (GTQ55_12010).
Step 2: L-Citrulline + L-Aspartate <=> N-(L-Arginino)succinate. ATP + L-Citrulline + L-Aspartate <=> AMP + Diphosphate + N-(L-Arginino)succinate (R01954, EC 6.3.4.5). Catalysed by argininosuccinate synthase: GTQ55_05845.
